ROS detoxification in Salmonella enterica subsp enterica serovar Agona str 22 H 04
Subsystem of AGORA2 Salmonella enterica subsp enterica serovar Agona str 22 H 04, a genome-scale metabolic model of Salmonella enterica subsp enterica serovar Agona str 22 H 04, version 2.01. It holds 3 reactions and 9 genes.

1. Superoxide Dismutase, EC 1.15.1.1
   2 H+ + 2 superoxide → Hydrogen peroxide + O2  (cytosol)
   Genes: SA22_RS23615 or (WP_000007294.1 or SA22_RS09545) or SA22_RS09585 or WP_000122632.1

2. hydrogen peroxide reductase (thioredoxin), EC 1.11.1.7
   Hydrogen peroxide + Reduced thioredoxin → 2 H2O + Oxidized thioredoxin  (cytosol)
   Genes: SA22_RS25715

3. Hydrogen-Peroxide:Hydrogen-Peroxide Oxidoreductase Ec:1.11.1.6
   2 Hydrogen peroxide → 2 H2O + O2  (cytosol)
   Genes: (WP_000019105.1 or SA22_RS20690 or SA22_RS23870) or (SA22_RS23870 or SA22_RS20690 or WP_000019105.1)

Genes: SA22_RS23615, WP_000007294.1, SA22_RS09545, SA22_RS09585, WP_000122632.1, SA22_RS25715, WP_000019105.1, SA22_RS20690, SA22_RS23870